One subsystem of Lactobacillus reuteri DSM 20016 (Tjmoutinho/Lactobacillus), a genome-scale metabolic model of Limosilactobacillus reuteri subsp. reuteri JCM 1112 = DSM 20016: 5 reactions and 6 genes.
The model file names no subsystems; reactions are grouped by the subsystem or pathway that their identifiers have in BiGG, VMH, KEGG or MetaCyc, so a group may be only a fragment of its pathway.

1. dTDPglucose 4,6-hydro-lyase, EC 4.2.1.46
   dTDPglucose => H2O + dTDP-4-oxo-6-deoxy-D-glucose  (cytosol)
   Genes: 557436_._4_._peg_._1063

2. 1D-myo-Inositol 3-phosphate phosphohydrolase, EC 3.1.3.25
   H2O + Inositol 3-phosphate => Phosphate + L-Inositol  (cytosol)
   Genes: 557436_._4_._peg_._651

3. ATP:streptomycin 6-phosphotransferase, EC 2.7.1.72
   ATP + Streptomycin <=> ADP + Streptomycin 6-phosphate  (cytosol)
   Genes: 557436_._4_._peg_._1302 or 557436_._4_._peg_._1513

4. ATP:D-glucose 6-phosphotransferase, EC 2.7.1.1, 2.7.1.2
   ATP + D-Glucose <=> ADP + H+ + D-glucose-6-phosphate  (cytosol)
   Genes: 557436_._4_._peg_._1219

5. dTDP-6-deoxy-L-mannose:NADP+ 4-oxidoreductase, EC 1.1.1.133
   NADP + dTDP-rhamnose <=> NADPH + H+ + dTDP-4-oxo-L-rhamnose  (cytosol)
   Genes: 557436_._4_._peg_._1062 or 557436_._4_._peg_._1062

Subsystem: Streptomycin biosynthesis